Methane metabolism - Helicobacter pylori Shi417
KEGG pathway hhr00680
Organism: Helicobacter pylori Shi417 (Prokaryotes > Bacteria > Campylobacterota > Helicobacter)
Derived from the reference map by orthology, which does not show that the pathway is active here.
Class: Metabolism > Energy metabolism

[Serine biosynthesis, glycerate-3P => serine (module M00020, partly present)]
1. 3-Phospho-D-glycerate => 3-Phosphonooxypyruvate. 3-Phospho-D-glycerate + NAD+ <=> 3-Phosphonooxypyruvate + NADH + H+ (R01513, EC 1.1.1.95). Catalysed by D-3-phosphoglycerate dehydrogenase / 2-oxoglutarate reductase: HPSH417_04975.
2. 3-Phosphonooxypyruvate => O-Phospho-L-serine. Reaction R04173. No gene is listed for this step.
3. O-Phospho-L-serine => L-Serine. O-Phospho-L-serine + H2O <=> L-Serine + Orthophosphate (R00582, EC 3.1.3.3). Catalysed by phosphoserine phosphatase: HPSH417_03155.

[Formaldehyde assimilation, xylulose monophosphate pathway (module M00344, partly present)]
1. Formaldehyde => Glycerone. Reaction R01440. No gene is listed for this step.
2. Glycerone => Glycerone phosphate. Reaction R01011. No gene is listed for this step.
3. Glycerone phosphate <=> D-Fructose 1,6-bisphosphate. D-Fructose 1,6-bisphosphate <=> Glycerone phosphate + D-Glyceraldehyde 3-phosphate (R01068, EC 4.1.2.13). Catalysed by fructose-bisphosphate aldolase, class II: HPSH417_00865.
4. D-Fructose 1,6-bisphosphate => D-Fructose 6-phosphate. D-Fructose 1,6-bisphosphate + H2O <=> D-Fructose 6-phosphate + Orthophosphate (R00762, EC 3.1.3.11). Catalysed by fructose-1,6-bisphosphatase I: HPSH417_07750.

[Further reactions]
Glycine => L-Serine. 5,10-Methylenetetrahydrofolate + Glycine + H2O <=> Tetrahydrofolate + L-Serine (R00945, EC 2.1.2.1). Catalysed by glycine hydroxymethyltransferase: HPSH417_00905.
2-Phospho-D-glycerate <=> Phosphoenolpyruvate. 2-Phospho-D-glycerate <=> Phosphoenolpyruvate + H2O (R00658, EC 4.2.1.11). Catalysed by enolase 1/2/3: eno (HPSH417_00760).
Acetate <=> Acetyl phosphate. ATP + Acetate <=> ADP + Acetyl phosphate (R00315, EC 2.7.2.1). Catalysed by acetate kinase: HPSH417_04385.
Acetyl phosphate <=> Acetyl-CoA. Acetyl-CoA + Orthophosphate <=> CoA + Acetyl phosphate (R00230, EC 2.3.1.8). Catalysed by phosphate acetyltransferase: HPSH417_04390.
L-Serine => 5,10-Methylenetetrahydromethanopterin. L-Serine + 5,6,7,8-Tetrahydromethanopterin <=> 5,10-Methylenetetrahydromethanopterin + Glycine + H2O (R09099, EC 2.1.2.1). Catalysed by glycine hydroxymethyltransferase: HPSH417_00905.
2-Phospho-D-glycerate <=> 3-Phospho-D-glycerate (R01518, EC 5.4.2.12). Catalysed by 2,3-bisphosphoglycerate-independent phosphoglycerate mutase: HPSH417_04740.
Acetyl-CoA => Pyruvate. 2 Reduced ferredoxin + Acetyl-CoA + CO2 + 2 H+ <=> 2 Oxidized ferredoxin + Pyruvate + CoA (R01196, EC 1.2.7.1). Catalysed by pyruvate ferredoxin oxidoreductase alpha subunit: porA (HPSH417_05245); pyruvate ferredoxin oxidoreductase beta subunit: HPSH417_05250; pyruvate ferredoxin oxidoreductase delta subunit: porD (HPSH417_05240); pyruvate ferredoxin oxidoreductase gamma subunit: HPSH417_05235.
Pyruvate => Phosphoenolpyruvate. ATP + Pyruvate + H2O <=> AMP + Phosphoenolpyruvate + Orthophosphate (R00199, EC 2.7.9.2). Catalysed by pyruvate, water dikinase: HPSH417_00580.
Trimethylamine N-oxide => Trimethylamine. Trimethylamine + 2 Ferricytochrome c + H2O <=> Trimethylamine N-oxide + 2 Ferrocytochrome c + 2 H+ (R02560, EC 1.7.2.3). Catalysed by trimethylamine-N-oxide reductase (cytochrome c): HPSH417_04925.
